Generic genome-scale metabolic model of Homo sapiens (QuantitativeBiology/ai-hackathon-humangem): Fatty acid biosynthesis (odd-chain)
Organism: Homo sapiens
29 reactions and 1 gene.

reaction | equation | compartment | EC | gene rule | PMID
fatty acid synthase ([ACP]) | [ACP] + propanoyl-CoA => CoA + propanoyl-[ACP] | cytosol | 2.3.1.85 | FASN | -
fatty acid synthase (malonyl-[ACP]) | H+ + malonyl-[ACP] + propanoyl-[ACP] => [ACP] + 3-oxopentanoyl-[ACP] + CO2 | cytosol | 2.3.1.85 | FASN | -
fatty acid synthase (3-oxopentanoyl-[ACP]) | 3-oxopentanoyl-[ACP] + H+ + NADPH => 3-hydroxypentanoyl-[ACP] + NADP+ | cytosol | 2.3.1.85 | FASN | -
fatty acid synthase (3-hydroxypentanoyl-[ACP]) | 3-hydroxypentanoyl-[ACP] => (2E)-pentenoyl-[ACP] + H2O | cytosol | 2.3.1.85 | FASN | -
fatty acid synthase ((2E)-pentenoyl-[ACP]) | (2E)-pentenoyl-[ACP] + H+ + NADPH => NADP+ + pentanoyl-[ACP] | cytosol | 2.3.1.85 | FASN | -
fatty acid synthase (malonyl-[ACP]) | H+ + malonyl-[ACP] + pentanoyl-[ACP] => [ACP] + 3-oxoheptanoyl-[ACP] + CO2 | cytosol | 2.3.1.85 | FASN | -
fatty acid synthase (3-oxoheptanoyl-[ACP]) | 3-oxoheptanoyl-[ACP] + H+ + NADPH => 3-hydroxyheptanoyl-[ACP] + NADP+ | cytosol | 2.3.1.85 | FASN | -
fatty acid synthase (3-hydroxyheptanoyl-[ACP]) | 3-hydroxyheptanoyl-[ACP] => (2E)-heptenoyl-[ACP] + H2O | cytosol | 2.3.1.85 | FASN | -
fatty acid synthase ((2E)-heptenoyl-[ACP]) | (2E)-heptenoyl-[ACP] + H+ + NADPH => heptanoyl-[ACP] + NADP+ | cytosol | 2.3.1.85 | FASN | -
fatty acid synthase (heptanoyl-[ACP]) | H+ + heptanoyl-[ACP] + malonyl-[ACP] => [ACP] + 3-oxononanoyl-[ACP] + CO2 | cytosol | 2.3.1.85 | FASN | -
fatty acid synthase (3-oxononanoyl-[ACP]) | 3-oxononanoyl-[ACP] + H+ + NADPH => 3-hydroxynonanoyl-[ACP] + NADP+ | cytosol | 2.3.1.85 | FASN | -
fatty acid synthase (3-hydroxynonanoyl-[ACP]) | 3-hydroxynonanoyl-[ACP] => (2E)-nonenoyl-[ACP] + H2O | cytosol | 2.3.1.85 | FASN | -
fatty acid synthase ((2E)-nonenoyl-[ACP]) | (2E)-nonenoyl-[ACP] + H+ + NADPH => NADP+ + nonanoyl-[ACP] | cytosol | 2.3.1.85 | FASN | -
fatty acid synthase (malonyl-[ACP]) | H+ + malonyl-[ACP] + nonanoyl-[ACP] => [ACP] + 3-oxoundecanoyl-[ACP] + CO2 | cytosol | 2.3.1.85 | FASN | -
fatty acid synthase (3-oxoundecanoyl-[ACP]) | 3-oxoundecanoyl-[ACP] + H+ + NADPH => 3-hydroxyundecanoyl-[ACP] + NADP+ | cytosol | 2.3.1.85 | FASN | -
fatty acid synthase (3-hydroxyundecanoyl-[ACP]) | 3-hydroxyundecanoyl-[ACP] => (2E)-undecenoyl-[ACP] + H2O | cytosol | 2.3.1.85 | FASN | -
fatty acid synthase ((2E)-undecenoyl-[ACP]) | (2E)-undecenoyl-[ACP] + H+ + NADPH => NADP+ + undecanoyl-[ACP] | cytosol | 2.3.1.85 | FASN | -
fatty acid synthase (malonyl-[ACP]) | H+ + malonyl-[ACP] + undecanoyl-[ACP] => [ACP] + 3-oxotridecanoyl-[ACP] + CO2 | cytosol | 2.3.1.85 | FASN | -
fatty acid synthase (3-oxotridecanoyl-[ACP]) | 3-oxotridecanoyl-[ACP] + H+ + NADPH => 3-hydroxytridecanoyl-[ACP] + NADP+ | cytosol | 2.3.1.85 | FASN | -
fatty acid synthase (3-hydroxytridecanoyl-[ACP]) | 3-hydroxytridecanoyl-[ACP] => (2E)-tridecenoyl-[ACP] + H2O | cytosol | 2.3.1.85 | FASN | -
fatty acid synthase ((2E)-tridecenoyl-[ACP]) | (2E)-tridecenoyl-[ACP] + H+ + NADPH => NADP+ + tridecanoyl-[ACP] | cytosol | 2.3.1.85 | FASN | -
fatty acid synthase (malonyl-[ACP]) | H+ + malonyl-[ACP] + tridecanoyl-[ACP] => [ACP] + 3-oxopentadecanoyl-[ACP] + CO2 | cytosol | 2.3.1.85 | FASN | -
fatty acid synthase (3-oxopentadecanoyl-[ACP]) | 3-oxopentadecanoyl-[ACP] + H+ + NADPH => 3-hydroxypentadecanoyl-[ACP] + NADP+ | cytosol | 2.3.1.85 | FASN | -
fatty acid synthase (3-hydroxypentadecanoyl-[ACP]) | 3-hydroxypentadecanoyl-[ACP] => (2E)-pentadecenoyl-[ACP] + H2O | cytosol | 2.3.1.85 | FASN | -
fatty acid synthase ((2E)-pentadecenoyl-[ACP]) | (2E)-pentadecenoyl-[ACP] + H+ + NADPH => NADP+ + pentadecanoyl-[ACP] | cytosol | 2.3.1.85 | FASN | -
fatty acid synthase (malonyl-[ACP]) | H+ + malonyl-[ACP] + pentadecanoyl-[ACP] => [ACP] + 3-oxoheptadecanoyl-[ACP] + CO2 | cytosol | 2.3.1.85 | FASN | -
fatty acid synthase (3-oxoheptadecanoyl-[ACP]) | 3-oxoheptadecanoyl-[ACP] + H+ + NADPH => 3-hydroxyheptadecanoyl-[ACP] + NADP+ | cytosol | 2.3.1.85 | FASN | -
fatty acid synthase (3-hydroxyheptadecanoyl-[ACP]) | 3-hydroxyheptadecanoyl-[ACP] => (2E)-heptadecenoyl-[ACP] + H2O | cytosol | 2.3.1.85 | FASN | -
fatty acid synthase ((2E)-heptadecenoyl-[ACP]) | (2E)-heptadecenoyl-[ACP] + H+ + NADPH => heptadecanoyl-[ACP] + NADP+ | cytosol | 2.3.1.85 | FASN | -